Lactobacillus hominis DSM 23910 = CRBIP 24.179 (Tjmoutinho/Lactobacillus): Cysteine and methionine metabolism
Organism: Lactobacillus hominis DSM 23910 = CRBIP 24.179
4 reactions and 5 genes.
The model file names no subsystems; reactions are grouped by the subsystem or pathway that their identifiers have in BiGG, VMH, KEGG or MetaCyc, so a group may be only a fragment of its pathway.

reaction | equation | compartment | EC | gene rule | PMID
Methylthioadenosine methylthioribohydrolase | H2O + 5-Methylthioadenosine ⇌ Adenine + 5-Methylthio-D-ribose | cytosol | 3.2.2.16, 3.2.2.9 | 1423758_._3_._peg_._323 and 1423758_._3_._peg_._323 | -
S-Adenosyl-L-homocysteine homocysteinylribohydrolase | H2O + S-Adenosyl-homocysteine ⇌ Adenine + S-Ribosylhomocysteine | cytosol | 3.2.2.9 | 1423758_._3_._peg_._323 and 1423758_._3_._peg_._323 | -
ATP:L-methionine S-adenosyltransferase | H2O + ATP + L-Methionine → Phosphate + PPi + S-Adenosyl-L-methionine + H+ | cytosol | 2.5.1.6 | 1423758_._3_._peg_._1120 | -
3-Mercaptolactate:NAD+ oxidoreductase | NAD + 3-Mercaptolactate ⇌ NADH + H+ + Mercaptopyruvate | cytosol | 1.1.1.27 | 1423758_._3_._peg_._1136 or 1423758_._3_._peg_._1312 or 1423758_._3_._peg_._1495 | -

Genes: 1423758_._3_._peg_._323, 1423758_._3_._peg_._1120, 1423758_._3_._peg_._1136, 1423758_._3_._peg_._1312, 1423758_._3_._peg_._1495